AGORA2 Ruminococcaceae nov ERR1022299: Alanine and aspartate metabolism
Organism: Ruminococcaceae nov ERR1022299
7 reactions and 6 genes.

1. Alanine Racemase (ALAR), EC 5.1.1.1
   L-alanine ⇌ D-alanine  (cytosol)
   Genes: ERR1022299.contigs.RAST.CDS.1166
   Rhea 20252; KEGG R00401; MetaNetX MNXR95693

2. D-alanine--D-alanine ligase (EC 6.3.2.4) (ALAALA)
   2 D-alanine + ATP → ADP + D-Alanyl-D-alanine + proton + hydrogenphosphate  (cytosol)
   MetaNetX MNXR614

3. Argininosuccinate Synthase (ARGSS), EC 6.3.4.5
   L-aspartate + ATP + L-citrulline → AMP + N(omega)-(L-Arginino)succinate + proton + Diphosphate  (cytosol)
   Genes: ERR1022299.contigs.RAST.CDS.778
   Rhea 10935; KEGG R01954; MetaNetX MNXR95949

4. Argininosuccinate Lyase (ARGSL), EC 4.3.2.1
   N(omega)-(L-Arginino)succinate ⇌ L-arginine + Fumarate  (cytosol)
   Genes: ERR1022299.contigs.RAST.CDS.779
   Rhea 24023; KEGG R01086; MetaNetX MNXR95948

5. Asparagine Synthase (Glutamine-Hydrolysing) (ASNS1), EC 6.3.5.4
   L-aspartate + ATP + L-glutamine + Water → AMP + L-asparagine + L-glutamate + proton + Diphosphate  (cytosol)
   Genes: ERR1022299.contigs.RAST.CDS.2489
   Rhea 12231; KEGG R00578; MetaNetX MNXR96059

6. Aspartate Transaminase (ASPTA), EC 2.6.1.1
   2-Oxoglutarate + L-aspartate ⇌ L-glutamate + Oxaloacetate  (cytosol)
   Genes: ERR1022299.contigs.RAST.CDS.2597
   Rhea 21827; KEGG R00355; MetaNetX MNXR96079

7. asparagine synthetase (ASNS2), EC 6.3.1.1
   L-aspartate + ATP + Ammonium → AMP + L-asparagine + proton + Diphosphate  (cytosol)
   Genes: ERR1022299.contigs.RAST.CDS.1951
   MetaNetX MNXR81756

Genes: ERR1022299.contigs.RAST.CDS.1166, ERR1022299.contigs.RAST.CDS.779, ERR1022299.contigs.RAST.CDS.778, ERR1022299.contigs.RAST.CDS.2489, ERR1022299.contigs.RAST.CDS.1951, ERR1022299.contigs.RAST.CDS.2597